Metabolic pathways - Serpentinimonas raichei (part 6 of 7)
KEGG pathway cbaa01100
Organism: Serpentinimonas raichei (Prokaryotes > Bacteria > Betaproteobacteria > Serpentinimonas)
Derived from the reference map by orthology, which does not show that the pathway is active here.

[Further reactions]
(2E)-Octadecenoyl-[acp] <=> Octadecanoyl-[acyl-carrier protein]. (2E)-Octadecenoyl-[acp] + NADH + H+ <=> Octadecanoyl-[acyl-carrier protein] + NAD+ (R07765, EC 1.3.1.9). Catalysed by enoyl-[acyl-carrier protein] reductase I: SRAA_0657, fabI.
CoA <=> Acyl-carrier protein. CoA + Apo-[acyl-carrier protein] <=> Adenosine 3',5'-bisphosphate + Acyl-carrier protein (R01625, EC 2.7.8.7). Catalysed by holo-[acyl-carrier protein] synthase: acpS (SRAA_1706).
Acetoacetyl-CoA <=> Acetoacetate. Succinyl-CoA + Acetoacetate <=> Succinate + Acetoacetyl-CoA (R00410, EC 2.8.3.5). Catalysed by 3-oxoacid CoA-transferase subunit A: scoA (SRAA_1516); 3-oxoacid CoA-transferase subunit B: scoB (SRAA_1515).
Acetoacetyl-CoA <=> (S)-3-Hydroxybutanoyl-CoA. (S)-3-Hydroxybutanoyl-CoA + NADP+ <=> Acetoacetyl-CoA + NADPH + H+ (R01976, EC 1.1.1.157). Catalysed by 3-hydroxybutyryl-CoA dehydrogenase: SRAA_0079.
(R)-3-Hydroxybutanoyl-CoA <=> Poly-beta-hydroxybutyrate. n (R)-3-Hydroxybutanoyl-CoA <=> Poly-beta-hydroxybutyrate + n CoA (R04254, EC 2.3.1.304). Catalysed by poly[(R)-3-hydroxyalkanoate] polymerase subunit PhaC: SRAA_0592, SRAA_1179.
Poly-beta-hydroxybutyrate <=> (R)-3-((R)-3-Hydroxybutanoyloxy)butanoate. Poly-beta-hydroxybutyrate + H2O <=> Poly[(R)-3-hydroxybutanoate]x + (R)-3-((R)-3-Hydroxybutanoyloxy)butanoate (R05118, EC 3.1.1.75). Catalysed by poly(3-hydroxybutyrate) depolymerase: SRAA_1304.
3-Oxopropanoate <=> beta-Alanine. beta-Alanine + 2-Oxoglutarate <=> 3-Oxopropanoate + L-Glutamate (R00908, EC 2.6.1.19). Catalysed by 4-aminobutyrate aminotransferase / (S)-3-amino-2-methylpropionate transaminase / 5-aminovalerate transaminase: gabT.
Propanoyl-CoA <=> Propanoyl phosphate. Propanoyl-CoA + Orthophosphate <=> Propanoyl phosphate + CoA (R00921, EC 2.3.1.8). Catalysed by phosphate acetyltransferase: SRAA_2210, SRAA_2354.
Propanoyl-CoA <=> 2-Methylacetoacetyl-CoA. Propanoyl-CoA + Acetyl-CoA <=> CoA + 2-Methylacetoacetyl-CoA (R00927, EC 2.3.1.16). Catalysed by acetyl-CoA acyltransferase: SRAA_1207, fadA.
2,5-Dichloro-4-oxohex-2-enedioate <=> 2,5-Dichloro-carboxymethylenebut-2-en-4-olide. 2,5-Dichloro-carboxymethylenebut-2-en-4-olide + H2O <=> 2,5-Dichloro-4-oxohex-2-enedioate (R06835, EC 3.1.1.45). Catalysed by carboxymethylenebutenolidase: SRAA_0167.
L-Glutamate <=> L-Glutamine. L-Glutamine + H2O <=> L-Glutamate + Ammonia (R00256, EC 6.3.5.5). Catalysed by carbamoyl-phosphate synthase large subunit: carB; carbamoyl-phosphate synthase small subunit: carA.
L-Glutamate <=> D-Glutamate (R00260, EC 5.1.1.3). Catalysed by glutamate racemase: SRAA_0458.
2-Oxoglutarate <=> L-Glutamate. 2 L-Glutamate + NADP+ <=> L-Glutamine + 2-Oxoglutarate + NADPH + H+ (R00114, EC 1.4.1.13). Catalysed by glutamate synthase (NADPH) large chain: SRAA_0278; glutamate synthase (NADPH) small chain: gltD.
2-Oxoglutarate <=> L-Glutamate. L-Glutamate + NAD+ + H2O <=> 2-Oxoglutarate + Ammonia + NADH + H+ (R00243, EC 1.4.1.3). Catalysed by glutamate dehydrogenase (NAD(P)+): SRAA_0760.
Glyoxylate <=> Glycolate. Glycolate + NADP+ <=> Glyoxylate + NADPH + H+ (R00465, EC 1.1.1.79). Catalysed by glyoxylate/hydroxypyruvate/2-ketogluconate reductase: SRAA_0988.
Glyoxylate <=> Glycolate. Glycolate + Acceptor <=> Glyoxylate + Reduced acceptor (R00476, EC 1.1.99.14). Catalysed by glycolate dehydrogenase FAD-linked subunit: SRAA_0097; glycolate dehydrogenase FAD-binding subunit: SRAA_2129; glycolate dehydrogenase iron-sulfur subunit: glcF.
Pyruvate <=> (S)-Lactate. (S)-Lactate + 2 Ferricytochrome c <=> Pyruvate + 2 Ferrocytochrome c + 2 H+ (R00196, EC 1.1.2.3). Catalysed by L-lactate dehydrogenase (cytochrome): SRAA_1507.
Acetate <=> Acetyl adenylate. ATP + Acetate <=> Diphosphate + Acetyl adenylate (R00316, EC 6.2.1.1). Catalysed by acetyl-CoA synthetase: SRAA_1154, acs.
Acetyl adenylate <=> Acetyl-CoA. Acetyl adenylate + CoA <=> AMP + Acetyl-CoA (R00236, EC 6.2.1.1). Catalysed by acetyl-CoA synthetase: SRAA_1154, acs.
Acetaldehyde <=> Acetate. Acetaldehyde + NAD+ + H2O <=> Acetate + NADH + H+ (R00710, EC 1.2.1.3). Catalysed by alcohol / (R,R)-butanediol / aldehyde dehydrogenase: SRAA_2122.
Acetaldehyde <=> Acetate. Acetaldehyde + NADP+ + H2O <=> Acetate + NADPH + H+ (R00711, EC 1.2.1.-). Catalysed by aldehyde dehydrogenase: SRAA_1677.
Pyruvate <=> (R)-Lactate. (R)-Lactate + 2 Ferricytochrome c <=> Pyruvate + 2 Ferrocytochrome c + 2 H+ (R00197, EC 1.1.2.4). Catalysed by D-lactate dehydrogenase (cytochrome): dld (SRAA_2179).
Pyruvate <=> Acetyl-CoA. Pyruvate + CoA + NAD+ <=> Acetyl-CoA + CO2 + NADH + H+ (R00209, EC 1.2.1.104). Catalysed by pyruvate dehydrogenase E1 component: aceE (SRAA_1087); dihydrolipoyl dehydrogenase: SRAA_0982, SRAA_1085; pyruvate dehydrogenase E2 component (dihydrolipoyllysine-residue acetyltransferase): pdhC (SRAA_1086).
Pyruvate <=> L-Cysteine. L-Cysteine + H2O <=> Hydrogen sulfide + Pyruvate + Ammonia (R00782, EC 4.4.1.13). Catalysed by cysteine-S-conjugate beta-lyase: SRAA_0682.
L-Cystine <=> Thiocysteine. L-Cystine + H2O <=> Pyruvate + Ammonia + Thiocysteine (R02408, EC 4.4.1.13). Catalysed by cysteine-S-conjugate beta-lyase: SRAA_0682.
D-Alanine <=> D-Alanyl-D-alanine. ATP + 2 D-Alanine <=> ADP + Orthophosphate + D-Alanyl-D-alanine (R01150, EC 6.3.2.4). Catalysed by D-alanine-D-alanine ligase: ddl (SRAA_2000).
L-Cysteine + [Enzyme]-cysteine <=> [Enzyme]-S-sulfanylcysteine. [Enzyme]-cysteine + L-Cysteine <=> [Enzyme]-S-sulfanylcysteine + L-Alanine (R07460, EC 2.8.1.7). Catalysed by cysteine desulfurase: iscS (SRAA_0554).
Phosphoenolpyruvate <=> Pyruvate. Nucleoside triphosphate + Pyruvate <=> NDP + Phosphoenolpyruvate (R02320, EC 2.7.1.40). Catalysed by pyruvate kinase: pyk.
Oxaloacetate <=> L-Aspartate. L-Aspartate + H2O + Oxygen <=> Oxaloacetate + Ammonia + Hydrogen peroxide (R00357, EC 1.4.3.16). Catalysed by L-aspartate oxidase: nadB.
2-Oxoglutarate <=> Succinyl-CoA. 2-Oxoglutarate + CoA + NAD+ <=> Succinyl-CoA + CO2 + NADH + H+ (R08549, EC 1.2.1.105). Catalysed by 2-oxoglutarate dehydrogenase E1 component: sucA; dihydrolipoyl dehydrogenase: SRAA_0982, SRAA_1085; 2-oxoglutarate dehydrogenase E2 component (dihydrolipoamide succinyltransferase): sucB.
4-Hydroxybutanoic acid <=> Succinate semialdehyde. 4-Hydroxybutanoic acid + NAD+ <=> Succinate semialdehyde + NADH + H+ (R01644, EC 1.1.1.61). Catalysed by 4-hydroxybutyrate dehydrogenase: SRAA_1594.
2-Methylpropanoyl-CoA <=> 2-Methylprop-2-enoyl-CoA. 2-Methylpropanoyl-CoA + Acceptor <=> 2-Methylprop-2-enoyl-CoA + Reduced acceptor (R02661, EC 1.3.8.1, 1.3.8.7). Catalysed by butyryl-CoA dehydrogenase: SRAA_1817; acyl-CoA dehydrogenase: SRAA_0665.
2-Methylprop-2-enoyl-CoA <=> (S)-3-Hydroxyisobutyryl-CoA. 2-Methylprop-2-enoyl-CoA + H2O <=> (S)-3-Hydroxyisobutyryl-CoA (R04224, EC 4.2.1.17). Catalysed by enoyl-CoA hydratase: paaG.
(S)-3-Hydroxyisobutyrate <=> (S)-Methylmalonate semialdehyde. (S)-3-Hydroxyisobutyrate + NAD+ <=> (S)-Methylmalonate semialdehyde + NADH + H+ (R05066, EC 1.1.1.31). Catalysed by 3-hydroxyisobutyrate dehydrogenase: SRAA_0088.
(S)-Methylmalonate semialdehyde <=> Propanoyl-CoA. (S)-Methylmalonate semialdehyde + CoA + NAD+ <=> Propanoyl-CoA + CO2 + NADH + H+ (R00935, EC 1.2.1.27). Catalysed by malonate-semialdehyde dehydrogenase (acetylating) / methylmalonate-semialdehyde dehydrogenase: iolA.
(S)-Methylmalonate semialdehyde <=> L-3-Aminoisobutanoate. L-3-Aminoisobutanoate + 2-Oxoglutarate <=> (S)-Methylmalonate semialdehyde + L-Glutamate (R04188, EC 2.6.1.22). Catalysed by 4-aminobutyrate aminotransferase / (S)-3-amino-2-methylpropionate transaminase / 5-aminovalerate transaminase: gabT.
D-Phenylalanine <=> Phenylpyruvate. D-Phenylalanine + H2O + Quinone <=> Phenylpyruvate + Ammonia + Hydroquinone (R01374, EC 1.4.5.1). Catalysed by D-amino-acid dehydrogenase: SRAA_0876, SRAA_2138.
Phenylpyruvate <=> 2-Hydroxyphenylacetate. Phenylpyruvate + Oxygen <=> 2-Hydroxyphenylacetate + CO2 (R01372, EC 1.13.11.27). Catalysed by 4-hydroxyphenylpyruvate dioxygenase: SRAA_0234, SRAA_2257.
2-Phenylacetamide <=> Phenylacetic acid. 2-Phenylacetamide + H2O <=> Phenylacetic acid + Ammonia (R02540, EC 3.5.1.4). Catalysed by amidase: SRAA_1152.
3-Fumarylpyruvate <=> Fumarate + Pyruvate. 3-Fumarylpyruvate + H2O <=> Fumarate + Pyruvate (R01085, EC 3.7.1.20). Catalysed by fumarylpyruvate hydrolase: SRAA_2239.
L-Phenylalanine <=> 2-Phenylacetamide. L-Phenylalanine + Oxygen <=> 2-Phenylacetamide + CO2 (R00698, EC 1.11.1.21). Catalysed by catalase-peroxidase: SRAA_1777.
Ferulate <=> Feruloyl-CoA. Ferulate + CoA + ATP <=> Feruloyl-CoA + Products of ATP breakdown (R05744, EC 6.2.1.34). Catalysed by trans-feruloyl-CoA synthase: SRAA_0577.
4-Coumaryl alcohol <=> p-Hydroxyphenyl lignin (R04007, EC 1.11.1.21). Catalysed by catalase-peroxidase: SRAA_1777.
Coniferyl alcohol <=> Guaiacyl lignin (R02596, EC 1.11.1.21). Catalysed by catalase-peroxidase: SRAA_1777.
Sinapyl alcohol <=> Syringyl lignin (R03919, EC 1.11.1.21). Catalysed by catalase-peroxidase: SRAA_1777.
Itaconate <=> Itaconyl-CoA. ATP + Itaconate + CoA <=> ADP + Orthophosphate + Itaconyl-CoA (R02404, EC 6.2.1.5). Catalysed by succinyl-CoA synthetase alpha subunit: SRAA_1836; succinyl-CoA synthetase beta subunit: SRAA_1835.
D-Fructose 6-phosphate <=> D-Fructose 1,6-bisphosphate. Diphosphate + D-Fructose 6-phosphate <=> Orthophosphate + D-Fructose 1,6-bisphosphate (R00764, EC 2.7.1.90). Catalysed by ATP-dependent phosphofructokinase / diphosphate-dependent phosphofructokinase: SRAA_2250.
GTP <=> Guanosine 3'-diphosphate 5'-triphosphate. ATP + GTP <=> AMP + Guanosine 3'-diphosphate 5'-triphosphate (R00429, EC 2.7.6.5). Catalysed by GTP pyrophosphokinase: SRAA_0548; GTP diphosphokinase / guanosine-3',5'-bis(diphosphate) 3'-diphosphatase: SRAA_1266.
Guanosine 3'-diphosphate 5'-triphosphate <=> Guanosine 3',5'-bis(diphosphate). Guanosine 3'-diphosphate 5'-triphosphate + H2O <=> Guanosine 3',5'-bis(diphosphate) + Orthophosphate (R03409, EC 3.6.1.11, 3.6.1.40). Catalysed by exopolyphosphatase / guanosine-5'-triphosphate,3'-diphosphate pyrophosphatase: SRAA_0697.
Guanosine 3',5'-bis(diphosphate) <=> GDP. Guanosine 3',5'-bis(diphosphate) + H2O <=> GDP + Diphosphate (R00336, EC 3.1.7.2). Catalysed by GTP diphosphokinase / guanosine-3',5'-bis(diphosphate) 3'-diphosphatase: SRAA_1266.
GDP <=> GTP. GTP + Pyruvate <=> GDP + Phosphoenolpyruvate (R00430, EC 2.7.1.40). Catalysed by pyruvate kinase: pyk.
GTP <=> 3',5'-Cyclic GMP. GTP <=> 3',5'-Cyclic GMP + Diphosphate (R00434, EC 4.6.1.1). Catalysed by adenylate cyclase: SRAA_2271.
Xanthosine 5'-phosphate <=> Xanthosine. Xanthosine 5'-phosphate + H2O <=> Xanthosine + Orthophosphate (R02719, EC 3.1.3.5). Catalysed by 5'-nucleotidase: SRAA_1770, SRAA_1860; 5'/3'-nucleotidase: surE.
Xanthosine <=> Xanthine. Xanthosine + Orthophosphate <=> Xanthine + alpha-D-Ribose 1-phosphate (R02297, EC 2.4.2.1). Catalysed by purine/pyrimidine-nucleoside phosphorylase: yaiE.
dGTP <=> dGMP. dGTP + H2O <=> dGMP + Diphosphate (R01855, EC 3.6.1.-). Catalysed by XTP/dITP diphosphohydrolase: SRAA_1259.
dGTP <=> Deoxyguanosine. dGTP + H2O <=> Deoxyguanosine + Triphosphate (R01856, EC 3.1.5.1). Catalysed by dGTPase: SRAA_0276.
Deoxyguanosine <=> dGMP. dGMP + H2O <=> Deoxyguanosine + Orthophosphate (R01968, EC 3.1.3.5). Catalysed by 5'-nucleotidase: SRAA_1770, SRAA_1860; 5'/3'-nucleotidase: surE.
Dihydrofolate <=> Folate. Dihydrofolate + NAD+ <=> Folate + NADH + H+ (R02235, EC 1.5.1.3). Catalysed by dihydrofolate reductase: SRAA_1556.
Folate <=> Tetrahydrofolate. Tetrahydrofolate + 2 NAD+ <=> Folate + 2 NADH + 2 H+ (R00937, EC 1.5.1.3). Catalysed by dihydrofolate reductase: SRAA_1556.
Tetrahydrofolate <=> 10-Formyltetrahydrofolate. 10-Formyltetrahydrofolate + H2O <=> Formate + Tetrahydrofolate (R00944, EC 3.5.1.10). Catalysed by formyltetrahydrofolate deformylase: SRAA_0107.
Folinic acid <=> 5,10-Methenyltetrahydrofolate. ATP + Folinic acid + H+ <=> ADP + Orthophosphate + 5,10-Methenyltetrahydrofolate (R02301, EC 6.3.3.2). Catalysed by 5-formyltetrahydrofolate cyclo-ligase: SRAA_1744.
Tetrahydrofolate <=> 10-Formyltetrahydrofolate. L-Methionyl-tRNA + 10-Formyltetrahydrofolate <=> Tetrahydrofolate + N-Formylmethionyl-tRNA (R03940, EC 2.1.2.9). Catalysed by methionyl-tRNA formyltransferase: fmt (SRAA_0176).
Tetrahydrofolate <=> 5,10-Methenyltetrahydrofolate. 5'-Phosphoribosylglycinamide + 5,10-Methenyltetrahydrofolate + H2O <=> 5'-Phosphoribosyl-N-formylglycinamide + Tetrahydrofolate (R04326, EC 2.1.2.2). Catalysed by phosphoribosylglycinamide formyltransferase 1: purN.
Folate <=> Tetrahydrofolate. Tetrahydrofolate + 2 NADP+ <=> Folate + 2 NADPH + 2 H+ (R00940, EC 1.5.1.3). Catalysed by dihydrofolate reductase: SRAA_1556.
Dihydrofolate <=> Folate. Dihydrofolate + NADP+ <=> Folate + NADPH + H+ (R02236, EC 1.5.1.3). Catalysed by dihydrofolate reductase: SRAA_1556.
L-Methionine <=> Methanethiol. O-Acetyl-L-homoserine + Methanethiol <=> L-Methionine + Acetate (R00651, EC 2.5.1.49). Catalysed by O-acetylhomoserine (thiol)-lyase: SRAA_0903.
P1,P4-Bis(5'-adenosyl)tetraphosphate <=> ADP. P1,P4-Bis(5'-adenosyl)tetraphosphate + H2O <=> 2 ADP (R00125, EC 3.6.1.41). Catalysed by bis(5'-nucleosyl)-tetraphosphatase (symmetrical): SRAA_1602.
AMP <=> Adenine. AMP + H2O <=> Adenine + D-Ribose 5-phosphate (R00182, EC 3.2.2.4). Catalysed by AMP nucleosidase: amn (SRAA_1881).
AMP <=> Adenosine. ATP + Adenosine <=> ADP + AMP (R00185, EC 2.7.1.20). Catalysed by adenosine kinase: SRAA_1638.
Adenosine <=> Adenine. Adenosine + Orthophosphate <=> Adenine + alpha-D-Ribose 1-phosphate (R01561, EC 2.4.2.1). Catalysed by purine-nucleoside/S-methyl-5'-thioadenosine phosphorylase / adenosine deaminase: SRAA_0590; purine/pyrimidine-nucleoside phosphorylase: yaiE.
AMP <=> Adenine. AMP + Diphosphate <=> Adenine + 5-Phospho-alpha-D-ribose 1-diphosphate (R00190, EC 2.4.2.7). Catalysed by adenine phosphoribosyltransferase: apt (SRAA_1845).
ATP <=> 3',5'-Cyclic AMP. ATP <=> 3',5'-Cyclic AMP + Diphosphate (R00089, EC 4.6.1.1). Catalysed by adenylate cyclase: SRAA_2271.
3',5'-Cyclic AMP <=> AMP. 3',5'-Cyclic AMP + H2O <=> AMP (R00191, EC 3.1.4.53). Catalysed by 3',5'-cyclic-AMP phosphodiesterase: SRAA_0163.
dATP <=> dADP. dATP + Pyruvate <=> dADP + Phosphoenolpyruvate (R01138, EC 2.7.1.40). Catalysed by pyruvate kinase: pyk.
dADP <=> dAMP. ATP + dAMP <=> ADP + dADP (R01547, EC 2.7.4.3). Catalysed by adenylate kinase: adk.
dAMP <=> Deoxyadenosine. dAMP + H2O <=> Deoxyadenosine + Orthophosphate (R02088, EC 3.1.3.5). Catalysed by 5'-nucleotidase: SRAA_1770, SRAA_1860; 5'/3'-nucleotidase: surE.
S-Sulfanylglutathione <=> Sulfite. S-Sulfanylglutathione + Oxygen + H2O <=> Glutathione + Sulfite (R08678, EC 1.13.11.18). Catalysed by sulfur dioxygenase: SRAA_0536.
Cob(I)yrinate a,c diamide <=> Adenosyl cobyrinate a,c diamide. Cob(I)yrinate a,c diamide + ATP <=> Adenosyl cobyrinate a,c diamide + Triphosphate (R05220, EC 2.5.1.17). Catalysed by cob(I)alamin adenosyltransferase: SRAA_2176; cob(I)alamin adenosyltransferase: SRAA_0430.
1-(5'-Phosphoribosyl)-5-amino-4-imidazolecarboxamide <=> 5-Amino-4-imidazolecarboxyamide. 1-(5'-Phosphoribosyl)-5-amino-4-imidazolecarboxamide + Diphosphate <=> 5-Amino-4-imidazolecarboxyamide + 5-Phospho-alpha-D-ribose 1-diphosphate (R04378, EC 2.4.2.7). Catalysed by adenine phosphoribosyltransferase: apt.
Dimethylallyl diphosphate <=> tRNA containing 6-isopentenyladenosine. Dimethylallyl diphosphate + tRNA adenine <=> Diphosphate + tRNA containing 6-isopentenyladenosine (R01122, EC 2.5.1.75). Catalysed by tRNA dimethylallyltransferase: SRAA_0672.
3-Methyl-2-oxobutanoic acid <=> L-Valine. L-Valine + Pyruvate <=> 3-Methyl-2-oxobutanoic acid + L-Alanine (R01215, EC 2.6.1.66). Catalysed by alanine-synthesizing transaminase: SRAA_0764.
D-Fructose 1-phosphate <=> Glycerone phosphate. D-Fructose 1-phosphate <=> Glycerone phosphate + D-Glyceraldehyde (R02568, EC 4.1.2.13). Catalysed by fructose-bisphosphate aldolase, class II: fbaA-2.
D-Mannose <=> D-Mannose 6-phosphate. Protein N(pi)-phospho-L-histidine + D-Mannose <=> Protein histidine + D-Mannose 6-phosphate (R02630, EC 2.7.1.191). Catalysed by mannose PTS system EIIA component: SRAA_2100.
beta-D-Glucose <=> beta-D-Glucose 6-phosphate. ATP + beta-D-Glucose <=> ADP + beta-D-Glucose 6-phosphate (R01600, EC 2.7.1.2). Catalysed by glucokinase: SRAA_0943.
CTP <=> CMP. CTP + H2O <=> CMP + Diphosphate (R00515, EC 3.6.1.-). Catalysed by nucleoside triphosphate pyrophosphatase: SRAA_0796.
CMP <=> Cytidine. CMP + H2O <=> Cytidine + Orthophosphate (R00511, EC 3.1.3.5). Catalysed by 5'-nucleotidase: SRAA_1770, SRAA_1860; 5'/3'-nucleotidase: surE.
Cytidine <=> Cytosine. Cytidine + Orthophosphate <=> Cytosine + alpha-D-Ribose 1-phosphate (R02296, EC 2.4.2.2). Catalysed by purine/pyrimidine-nucleoside phosphorylase: yaiE.
dCTP <=> dUTP. dCTP + H2O <=> dUTP + Ammonia (R02325, EC 3.5.4.13). Catalysed by dCTP deaminase: dcd (SRAA_0884).
dUDP <=> dUMP. ATP + dUMP <=> ADP + dUDP (R02098, EC 2.7.4.9). Catalysed by dTMP kinase: tmk.
L-Serine <=> 5,10-Methylenetetrahydromethanopterin. L-Serine + 5,6,7,8-Tetrahydromethanopterin <=> 5,10-Methylenetetrahydromethanopterin + Glycine + H2O (R09099, EC 2.1.2.1). Catalysed by glycine hydroxymethyltransferase: glyA.
N-Acetyl-D-glucosamine <=> N-Acetyl-alpha-D-glucosamine 1-phosphate. N-Acetyl-D-glucosamine + ATP <=> N-Acetyl-alpha-D-glucosamine 1-phosphate + ADP (R08968, EC 2.7.1.162, 2.7.1.-). Catalysed by N-acetylmuramate 1-kinase: SRAA_2340.
Chitobiose <=> N-Acetyl-D-glucosamine. Chitobiose + H2O <=> 2 N-Acetyl-D-glucosamine (R00022, EC 3.2.1.52). Catalysed by beta-N-acetylhexosaminidase: SRAA_1705.
Uroporphyrinogen I <=> Coproporphyrinogen I. Uroporphyrinogen I <=> Coproporphyrinogen I + 4 CO2 (R04972, EC 4.1.1.37). Catalysed by uroporphyrinogen decarboxylase: hemE.
L-Proline <=> Hydroxyproline. L-Proline + 2-Oxoglutarate + Oxygen <=> Hydroxyproline + Succinate + CO2 (R01252, EC 1.14.11.2). Catalysed by prolyl 4-hydroxylase: SRAA_1518.
Hydroxyproline <=> L-1-Pyrroline-3-hydroxy-5-carboxylate. Hydroxyproline + NAD+ <=> L-1-Pyrroline-3-hydroxy-5-carboxylate + NADH + H+ (R03291, EC 1.5.1.2). Catalysed by pyrroline-5-carboxylate reductase: SRAA_0026.
Hydroxyproline <=> L-1-Pyrroline-3-hydroxy-5-carboxylate. Hydroxyproline + NADP+ <=> L-1-Pyrroline-3-hydroxy-5-carboxylate + NADPH + H+ (R03293, EC 1.5.1.2). Catalysed by pyrroline-5-carboxylate reductase: SRAA_0026.
UMP <=> UTP. UTP + H2O <=> UMP + Diphosphate (R00662, EC 3.6.1.-). Catalysed by nucleoside triphosphate pyrophosphatase: SRAA_0796.
UMP <=> Uridine. UMP + H2O <=> Uridine + Orthophosphate (R00963, EC 3.1.3.5). Catalysed by 5'-nucleotidase: SRAA_1770, SRAA_1860; 5'/3'-nucleotidase: surE.
UMP <=> Uracil. UMP + Diphosphate <=> Uracil + 5-Phospho-alpha-D-ribose 1-diphosphate (R00966, EC 2.4.2.9). Catalysed by pyrimidine operon attenuation protein / uracil phosphoribosyltransferase: SRAA_1660.
Thiamin diphosphate <=> Thiamin monophosphate. Thiamin diphosphate + H2O <=> Thiamin monophosphate + Orthophosphate (R00615, EC 3.6.1.-). Catalysed by ribosome biogenesis GTPase / thiamine phosphate phosphatase: SRAA_0359.
Thiamin diphosphate <=> Thiamin triphosphate. Thiamin diphosphate + ADP <=> Thiamin triphosphate + AMP (R11319, EC 2.7.4.3). Catalysed by adenylate kinase: adk.
Inositol 1-phosphate <=> myo-Inositol. Inositol 1-phosphate + H2O <=> myo-Inositol + Orthophosphate (R01185, EC 3.1.3.25). Catalysed by myo-inositol-1(or 4)-monophosphatase: SRAA_0452.
Menaquinone <=> Menaquinol. Menaquinone + H+ + NADH <=> Menaquinol + NAD+ (R02964, EC 1.6.5.2). Catalysed by NAD(P)H dehydrogenase (quinone): SRAA_1541.
4-Hydroxybenzoate <=> 4-Hydroxybenzaldehyde. 4-Hydroxybenzaldehyde + NAD+ + H2O <=> 4-Hydroxybenzoate + NADH + H+ (R01293, EC 1.2.1.28). Catalysed by benzaldehyde dehydrogenase (NAD): SRAA_2263.
3,4-Dihydroxybenzoate <=> 4-Carboxy-2-hydroxymuconate semialdehyde. 3,4-Dihydroxybenzoate + Oxygen <=> 4-Carboxy-2-hydroxymuconate semialdehyde (R01632, EC 1.13.11.8). Catalysed by protocatechuate 4,5-dioxygenase, alpha chain: SRAA_1067, SRAA_1351; protocatechuate 4,5-dioxygenase, beta chain: SRAA_1066, SRAA_1350.
2-Polyprenyl-6-methoxy-1,4-benzoquinone <=> 2-Polyprenyl-3-methyl-6-methoxy-1,4-benzoquinone. 2-Polyprenyl-6-methoxy-1,4-benzoquinone + S-Adenosyl-L-methionine <=> 2-Polyprenyl-3-methyl-6-methoxy-1,4-benzoquinone + S-Adenosyl-L-homocysteine (R08774). Catalysed by demethylmenaquinone methyltransferase / 2-methoxy-6-polyprenyl-1,4-benzoquinol methylase: ubiE.
2-Polyprenyl-3-methyl-6-methoxy-1,4-benzoquinone <=> 2-Polyprenyl-3-methyl-5-hydroxy-6-methoxy-1,4-benzoquinone. 2-Polyprenyl-3-methyl-6-methoxy-1,4-benzoquinone + Reduced acceptor + Oxygen <=> 2-Polyprenyl-3-methyl-5-hydroxy-6-methoxy-1,4-benzoquinone + Acceptor + H2O (R08775, EC 1.14.13.-). Catalysed by 3-demethoxyubiquinol 3-hydroxylase: SRAA_1801.
Links Ubiquinol and Ubiquinone. 2 Ubiquinol + Oxygen + 4 H+ <=> 2 Ubiquinone + 2 H2O + 4 H+ (R11325, EC 7.1.1.7). Catalysed by cytochrome bd ubiquinol oxidase subunit I: SRAA_0707; cytochrome bd ubiquinol oxidase subunit II: SRAA_0706.
meso-2,6-Diaminoheptanedioate <=> UDP-N-acetylmuramoyl-L-alanyl-gamma-D-glutamyl-meso-2,6-diaminopimelate. ATP + UDP-N-acetylmuramoyl-L-alanyl-D-glutamate + meso-2,6-Diaminoheptanedioate <=> ADP + Orthophosphate + UDP-N-acetylmuramoyl-L-alanyl-gamma-D-glutamyl-meso-2,6-diaminopimelate (R02788, EC 6.3.2.13). Catalysed by UDP-N-acetylmuramoyl-L-alanyl-D-glutamate--2,6-diaminopimelate ligase: SRAA_2007.
UDP-N-acetylmuramoyl-L-alanyl-gamma-D-glutamyl-meso-2,6-diaminopimelate <=> UDP-N-acetylmuramoyl-L-alanyl-D-glutamyl-6-carboxy-L-lysyl-D-alanyl-D-alanine. ATP + UDP-N-acetylmuramoyl-L-alanyl-gamma-D-glutamyl-meso-2,6-diaminopimelate + D-Alanyl-D-alanine <=> ADP + Orthophosphate + UDP-N-acetylmuramoyl-L-alanyl-D-glutamyl-6-carboxy-L-lysyl-D-alanyl-D-alanine (R04617, EC 6.3.2.10). Catalysed by UDP-N-acetylmuramoyl-tripeptide--D-alanyl-D-alanine ligase: SRAA_2006.
UDP-N-acetylmuramoyl-L-alanyl-D-glutamyl-6-carboxy-L-lysyl-D-alanyl-D-alanine <=> Undecaprenyl-diphospho-N-acetylmuramoyl-L-alanyl-D-glutamyl-meso-2,6-diaminopimeloyl-D-alanyl-D-alanine. UDP-N-acetylmuramoyl-L-alanyl-D-glutamyl-6-carboxy-L-lysyl-D-alanyl-D-alanine + di-trans,poly-cis-Undecaprenyl phosphate <=> UMP + Undecaprenyl-diphospho-N-acetylmuramoyl-L-alanyl-D-glutamyl-meso-2,6-diaminopimeloyl-D-alanyl-D-alanine (R05630, EC 2.7.8.13). Catalysed by phospho-N-acetylmuramoyl-pentapeptide-transferase: mraY (SRAA_2005).
Undecaprenyl-diphospho-N-acetylmuramoyl-L-alanyl-D-glutamyl-meso-2,6-diaminopimeloyl-D-alanyl-D-alanine <=> Undecaprenyl-diphospho-N-acetylmuramoyl-(N-acetylglucosamine)-L-alanyl-D-glutamyl-meso-2,6-diaminopimeloyl-D-alanyl-D-alanine. Undecaprenyl-diphospho-N-acetylmuramoyl-L-alanyl-D-glutamyl-meso-2,6-diaminopimeloyl-D-alanyl-D-alanine + UDP-N-acetyl-alpha-D-glucosamine <=> Undecaprenyl-diphospho-N-acetylmuramoyl-(N-acetylglucosamine)-L-alanyl-D-glutamyl-meso-2,6-diaminopimeloyl-D-alanyl-D-alanine + UDP (R05032, EC 2.4.1.227). Catalysed by UDP-N-acetylglucosamine--N-acetylmuramyl-(pentapeptide) pyrophosphoryl-undecaprenol N-acetylglucosamine transferase: murG (SRAA_2002).
UDP-glucose <=> alpha,alpha'-Trehalose 6-phosphate. UDP-glucose + alpha-D-Glucose 6-phosphate <=> UDP + alpha,alpha'-Trehalose 6-phosphate (R02737, EC 2.4.1.15). Catalysed by trehalose 6-phosphate synthase: SRAA_1876.
alpha,alpha'-Trehalose 6-phosphate <=> alpha,alpha-Trehalose. alpha,alpha'-Trehalose 6-phosphate + H2O <=> alpha,alpha-Trehalose + Orthophosphate (R02778, EC 3.1.3.12). Catalysed by trehalose 6-phosphate phosphatase: otsB (SRAA_1877).
O-Succinyl-L-homoserine <=> L-Homocysteine. O-Succinyl-L-homoserine + Hydrogen sulfide <=> L-Homocysteine + Succinate (R01288, EC 2.5.1.-). Catalysed by O-succinylhomoserine sulfhydrylase: SRAA_1480.
(Indol-3-yl)acetamide <=> Indole-3-acetate. (Indol-3-yl)acetamide + H2O <=> Indole-3-acetate + Ammonia (R03096, EC 3.5.1.4). Catalysed by amidase: SRAA_1152.
Benzoyl-CoA <=> Benzoate. ATP + Benzoate + CoA <=> AMP + Diphosphate + Benzoyl-CoA (R01422, EC 6.2.1.25). Catalysed by benzoate-CoA ligase: SRAA_0581.
4-Hydroxybenzoyl-CoA <=> 4-Hydroxybenzoate. 4-Hydroxybenzoyl-CoA + H2O <=> 4-Hydroxybenzoate + CoA (R01301, EC 3.1.2.23). Catalysed by 4-hydroxybenzoyl-CoA thioesterase: SRAA_0575.
Phenylacetyl-CoA <=> Phenylacetic acid. Phenylacetyl-CoA + H2O <=> Phenylacetic acid + CoA (R09840, EC 3.1.2.-). Catalysed by acyl-CoA thioesterase: SRAA_2165.
3-Hydroxyanthranilate <=> Cinnavalininate. 2 3-Hydroxyanthranilate + 4 Oxygen <=> Cinnavalininate + 2 Superoxide + 2 Hydrogen peroxide + 2 H+ (R02670, EC 1.11.1.21). Catalysed by catalase-peroxidase: SRAA_1777.
Nicotinate D-ribonucleotide <=> Nicotinate D-ribonucleoside. Nicotinate D-ribonucleotide + H2O <=> Nicotinate D-ribonucleoside + Orthophosphate (R03346, EC 3.1.3.5). Catalysed by 5'-nucleotidase: SRAA_1770, SRAA_1860; 5'/3'-nucleotidase: surE.
NAD+ <=> NADP+. ATP + NAD+ <=> ADP + NADP+ (R00104, EC 2.7.1.23). Catalysed by NAD+ kinase: ppnK (SRAA_1106).
NAD+ <=> NADP+. NADPH + NAD+ + H+ <=> NADP+ + NADH + H+ (R13176, EC 7.1.1.1). Catalysed by proton-translocating NAD(P)+ transhydrogenase subunit alpha: SRAA_2343, SRAA_2344; proton-translocating NAD(P)+ transhydrogenase subunit beta: SRAA_2345.
dGDP <=> dGTP. dGTP + Pyruvate <=> dGDP + Phosphoenolpyruvate (R01858, EC 2.7.1.40). Catalysed by pyruvate kinase: pyk.
dGDP <=> dGMP. ATP + dGMP <=> ADP + dGDP (R02090, EC 2.7.4.8). Catalysed by guanylate kinase: SRAA_1264.
L-Alanine <=> D-Alanine (R00401, EC 5.1.1.1). Catalysed by alanine racemase: SRAA_2131.
Formate <=> CO2. Formate + NAD+ <=> H+ + CO2 + NADH (R00519, EC 1.17.1.9). Catalysed by formate dehydrogenase major subunit: SRAA_0066; formate dehydrogenase iron-sulfur subunit: SRAA_0068; formate dehydrogenase subunit delta: SRAA_0065; formate dehydrogenase subunit gamma: SRAA_0069.
4-Guanidinobutanamide <=> 4-Guanidinobutanoate. 4-Guanidinobutanamide + H2O <=> 4-Guanidinobutanoate + Ammonia (R03180, EC 3.5.1.4). Catalysed by amidase: SRAA_1152.
4-Guanidinobutanal <=> 4-Guanidinobutanoate. 4-Guanidinobutanal + NAD+ + H2O <=> 4-Guanidinobutanoate + NADH + H+ (R03177, EC 1.2.1.54). Catalysed by 4-guanidinobutyraldehyde dehydrogenase / NAD-dependent aldehyde dehydrogenase: SRAA_2187.
Indole <=> L-Tryptophan. L-Serine + Indole <=> L-Tryptophan + H2O (R00674, EC 4.2.1.20). Catalysed by tryptophan synthase alpha chain: trpA; tryptophan synthase beta chain: trpB; tryptophan synthase beta chain: SRAA_0537.
Pyridoxal phosphate <=> Pyridoxamine phosphate. Pyridoxamine phosphate + H2O + Oxygen <=> Pyridoxal phosphate + Ammonia + Hydrogen peroxide (R00277, EC 1.4.3.5). Catalysed by pyridoxamine 5'-phosphate oxidase: pdxH.
Thymine <=> Thymidine. Thymidine + Orthophosphate <=> Thymine + 2-Deoxy-D-ribose 1-phosphate (R01570, EC 2.4.2.2). Catalysed by purine/pyrimidine-nucleoside phosphorylase: yaiE.
dTTP <=> dTMP. dTTP + H2O <=> dTMP + Diphosphate (R11323, EC 3.6.1.-). Catalysed by nucleoside triphosphate pyrophosphatase: SRAA_0796.
Thymidine <=> dTMP. dTMP + H2O <=> Thymidine + Orthophosphate (R01569, EC 3.1.3.5). Catalysed by 5'-nucleotidase: SRAA_1770, SRAA_1860; 5'/3'-nucleotidase: surE.
7,8-Diaminononanoate <=> 8-Amino-7-(carboxyamino)nonanoate. 7,8-Diaminononanoate + CO2 <=> 8-Amino-7-(carboxyamino)nonanoate (R12933, EC 6.3.3.3). Catalysed by dethiobiotin synthetase: SRAA_1307.
Pimeloyl-CoA <=> 6-Carboxyhex-2-enoyl-CoA. Pimeloyl-CoA + NAD+ <=> 6-Carboxyhex-2-enoyl-CoA + NADH + H+ (R05311, EC 1.3.1.62). Catalysed by pimeloyl-CoA dehydrogenase large subunit: SRAA_1774; pimeloyl-CoA dehydrogenase small subunit: SRAA_1775.
3-Hydroxypimeloyl-CoA <=> 3-Oxopimeloyl-CoA. 3-Hydroxypimeloyl-CoA + NAD+ <=> 3-Oxopimeloyl-CoA + NADH + H+ (R05305, EC 1.1.1.35). Catalysed by 3-hydroxyacyl-CoA dehydrogenase: SRAA_1208, SRAA_1489, SRAA_1901.
